Methionine Metabolism in an organism or community that the file does not name
Subsystem of SRR9220417.asm1 (Gibbons-Lab/2021_microbiome_course_data), a genome-scale metabolic model of an organism or community that the file does not name. It holds 26 reactions and 14 genes.
The model file names no subsystems; reactions are grouped by the subsystem or pathway that their identifiers have in BiGG, VMH, KEGG or MetaCyc, so a group may be only a fragment of its pathway.

reaction | equation | compartment | EC | gene rule | PMID
Homoserine O trans acetylase | Acetyl-CoA + L-Homoserine -> O Acetyl L homoserine + CoA | cytosol | 2.3.1.31 | k141_109_19 or k141_27_5 | -
O acetylhomoserine  thiol  lyase | O Acetyl L homoserine + Methanethiol -> Acetate + H+ + L-Methionine | cytosol | 2.5.1.49 | k141_109_19 or (k141_3_22 and k141_71_17) | -
HCYSS2 | Acetate + H+ + L-Homocysteine + Sulfite + Oxidized thioredoxin -> O Acetyl L homoserine + Reduced thioredoxin + Thiosulfate | cytosol | - | k141_109_19 | -
O acetylhomoserine  thiol  lyase | O Acetyl L homoserine + Hydrogen sulfide -> Acetate + H+ + L-Homocysteine | cytosol | 2.5.1.49 | k141_109_19 or k141_71_17 | -
Metb1 (rev) | O Acetyl L homoserine + L-Cysteine <-> Acetate + L-Cystathionine + H+ | cytosol | 2.5.1.48 | k141_71_17 | -
Cystathionine g lyase | L-Cystathionine + H2O -> 2-Oxobutanoate + L-Cysteine + Ammonium | cytosol | 4.4.1.1 | k141_109_19 or k141_71_17 | -
O-succinylhomoserine lyase (L-cysteine) | L-Cysteine + O-Succinyl-L-homoserine -> L-Cystathionine + H+ + Succinate | cytosol | 2.5.1.48 | k141_109_19 or k141_71_17 | -
Cystathionine b-lyase | L-Cystathionine + H2O -> L-Homocysteine + Ammonium + Pyruvate | cytosol | 4.4.1.8 | k141_105_1 or k141_109_19 or k141_110_29 | -
Adenosylhomocysteinase | S-Adenosyl-L-homocysteine + H2O <-> Adenosine + L-Homocysteine | cytosol | 3.3.1.1 | k141_96_72 | -
Cystathionine beta synthase | L-Homocysteine + L-Serine -> L-Cystathionine + H2O | cytosol | 4.2.1.22 | k141_3_22 or k141_53_10 | -
Homocysteine S-methyltransferase | S-Adenosyl-L-methionine + L-Homocysteine -> S-Adenosyl-L-homocysteine + H+ + L-Methionine | cytosol | 2.1.1.10 | k141_25_2 or k141_53_10 or k141_98_9 | -
S-adenosylhomocysteine nucleosidase | S-Adenosyl-L-homocysteine + H2O -> Adenine + S-Ribosyl-L-homocysteine | cytosol | 3.2.2.9 | k141_96_72 | -
S-ribosylhomocysteine cleavage enzyme | S-Ribosyl-L-homocysteine -> 4,5-dihydroxy-2,3-pentanedione + L-Homocysteine | cytosol | 4.4.1.21 | k141_21_9 | -
4,5-dihydroxy-2,3-pentanedione cyclization (spontaneous) | 4,5-dihydroxy-2,3-pentanedione -> H2O + 4-hydroxy-5-methyl-3(2H)-furanone | cytosol | - | none (spontaneous) | -
Methionine synthase | 5-Methyltetrahydrofolate + L-Homocysteine -> H+ + L-Methionine + 5,6,7,8-Tetrahydrofolate | cytosol | 2.1.1.13 | k141_53_10 | -
Methionine adenosyltransferase | ATP + H2O + L-Methionine -> S-Adenosyl-L-methionine + Phosphate + Diphosphate | cytosol | 2.5.1.6 | k141_63_20 | -
Cytosine 5 methyltransferase | S-Adenosyl-L-methionine + Cytosine <-> 5-Methylcytosine + S-Adenosyl-L-homocysteine + H+ | cytosol | 2.1.1.37 | k141_95_61 | -
Methionine g lyase | H2O + L-Methionine -> 2-Oxobutanoate + Methanethiol + Ammonium | cytosol | 4.4.1.11 | k141_109_19 | -
Methionine oxidation (spontaneous) | Hydrogen peroxide + L-Methionine -> H2O + L-Methionine Sulfoxide | cytosol | - | none (spontaneous) | -
L-methionine-S-oxide reductase | L-Methionine Sulfoxide + Reduced thioredoxin -> H2O + L-Methionine + Oxidized thioredoxin | cytosol | 1.8.4.13, 1.8.4.14 | k141_43_17 | -
Methionine oxidation 2 (spontaneous) | Hydrogen peroxide + L-Methionine -> H2O + L-methionine-R-sulfoxide | cytosol | - | none (spontaneous) | -
L-methionine-R-sulfoxide reductase | L-methionine-R-sulfoxide + Reduced thioredoxin -> H2O + L-Methionine + Oxidized thioredoxin | cytosol | 1.8.4.14 | k141_43_17 | -
O succinylhomoserine lyase  H2S | Hydrogen sulfide + O-Succinyl-L-homoserine <-> L-Homocysteine + Succinate + H+ | cytosol | 2.5.1.-, 2.5.1.48 | k141_71_17 | -
O-succinylhomoserine lyase (H2S) | Hydrogen sulfide + O-Succinyl-L-homoserine <-> H+ + L-Homocysteine + Succinate | cytosol | 2.5.1.-, 2.5.1.48 | k141_109_19 or k141_71_17 | -
Homoserine O-succinyltransferase | L-Homoserine + Succinyl-CoA -> CoA + O-Succinyl-L-homoserine | cytosol | 2.3.1.46 | k141_27_5 | -
O succinylhomoserine lyase  elimination   reversible | H2O + O-Succinyl-L-homoserine -> 2-Oxobutanoate + H+ + Ammonium + Succinate | cytosol | 2.5.1.48, 4.2.99.9 | k141_109_19 or k141_71_17 | -